A KEGG organism pathway
Organism: Glaesserella parasuis ZJ0906 (Prokaryotes > Bacteria > other Gammaproteobacteria > Glaesserella)
Derived from the reference map by orthology, which does not show that the pathway is active here.

Reaction sequence 1
1) UDP => dUDP. dUDP + Thioredoxin disulfide + H2O <=> Thioredoxin + UDP (R02018, EC 1.17.4.1). Catalysed by ribonucleoside-diphosphate reductase alpha chain: K756_08410; ribonucleoside-diphosphate reductase beta chain: K756_08415.
2) dUDP <=> dUTP. ATP + dUDP <=> ADP + dUTP (R02331, EC 2.7.4.6). Catalysed by nucleoside-diphosphate kinase: ndk (K756_06325).
3) dUTP => dUMP. dUTP + H2O <=> dUMP + Diphosphate (R02100, EC 3.6.1.23). Catalysed by dUTP diphosphatase: dut (K756_08770).
4) dUMP => dTMP. dUMP + 5,10-Methylenetetrahydrofolate <=> Dihydrofolate + dTMP (R02101, EC 2.1.1.45). Catalysed by thymidylate synthase: thyA (K756_09845).
5) dTMP => dTDP. ATP + dTMP <=> ADP + dTDP (R02094, EC 2.7.4.9). Catalysed by dTMP kinase: K756_11680.
6) dTDP <=> dTTP. ATP + dTDP <=> ADP + dTTP (R02093, EC 2.7.4.6). Catalysed by nucleoside-diphosphate kinase: ndk.

Reaction sequence 2
1) UMP <=> UDP. ATP + UMP <=> ADP + UDP (R00158, EC 2.7.4.22). Catalysed by uridylate kinase: pyrH (K756_06395).
2) UDP <=> UTP. ATP + UDP <=> ADP + UTP (R00156, EC 2.7.4.6). Catalysed by nucleoside-diphosphate kinase: ndk.
3) UTP => CTP. ATP + UTP + Ammonia <=> ADP + Orthophosphate + CTP (R00571, EC 6.3.4.2). Catalysed by CTP synthase: pyrG (K756_01570). Alternatively: ATP + UTP + L-Glutamine + H2O <=> ADP + Orthophosphate + CTP + L-Glutamate (R00573, EC 6.3.4.2). Catalysed by CTP synthase: pyrG.
4) CTP <=> CDP. ATP + CDP <=> ADP + CTP (R00570, EC 2.7.4.6). Catalysed by nucleoside-diphosphate kinase: ndk.

Reaction sequence 3
1) ADP => dADP. dADP + Thioredoxin disulfide + H2O <=> Thioredoxin + ADP (R02017, EC 1.17.4.1). Catalysed by ribonucleoside-diphosphate reductase alpha chain: K756_08410; ribonucleoside-diphosphate reductase beta chain: K756_08415.
2) dADP => dATP. ATP + dADP <=> ADP + dATP (R01137, EC 2.7.4.6). Catalysed by nucleoside-diphosphate kinase: ndk.
3) New starting compound: GDP => dGDP. dGDP + Thioredoxin disulfide + H2O <=> GDP + Thioredoxin (R02019, EC 1.17.4.1). Catalysed by ribonucleoside-diphosphate reductase alpha chain: K756_08410; ribonucleoside-diphosphate reductase beta chain: K756_08415.
4) dGDP => dGTP. ATP + dGDP <=> ADP + dGTP (R01857, EC 2.7.4.6). Catalysed by nucleoside-diphosphate kinase: ndk.
5) New starting compound: CDP => dCDP. dCDP + Thioredoxin disulfide + H2O <=> Thioredoxin + CDP (R02024, EC 1.17.4.1). Catalysed by ribonucleoside-diphosphate reductase alpha chain: K756_08410; ribonucleoside-diphosphate reductase beta chain: K756_08415.
6) dCDP <=> dCTP. ATP + dCDP <=> ADP + dCTP (R02326, EC 2.7.4.6). Catalysed by nucleoside-diphosphate kinase: ndk.
7) New starting compound: UDP => dUDP. Reaction R02018 (K756_08410, K756_08415), as in step 1 of reaction sequence 1.
8) dUDP <=> dUTP. Reaction R02331 (ndk), as in step 2 of reaction sequence 1.

Reaction sequence 4 (genes listed for only part of it)
1) L-Glutamine => Carbamoyl phosphate. 2 ATP + L-Glutamine + HCO3- + H2O <=> 2 ADP + Orthophosphate + L-Glutamate + Carbamoyl phosphate (R00575, EC 6.3.5.5). Catalysed by carbamoyl-phosphate synthase large subunit: carB (K756_08930); carbamoyl-phosphate synthase small subunit: K756_08925.
2) Carbamoyl phosphate => N-Carbamoyl-L-aspartate. Reaction R01397. No gene is listed for this step.
3) N-Carbamoyl-L-aspartate <=> (S)-Dihydroorotate. Reaction R01993. No gene is listed for this step.
4) (S)-Dihydroorotate <=> Orotate. (S)-Dihydroorotate + Quinone <=> Orotate + Hydroquinone (R01868, EC 1.3.5.2). Catalysed by dihydroorotate dehydrogenase: K756_08800.
5) Orotate + 5-Phospho-alpha-D-ribose 1-diphosphate <=> Orotidine 5'-phosphate. Orotidine 5'-phosphate + Diphosphate <=> Orotate + 5-Phospho-alpha-D-ribose 1-diphosphate (R01870, EC 2.4.2.10). Catalysed by orotate phosphoribosyltransferase: pyrE (K756_02520).
6) Orotidine 5'-phosphate => UMP. Orotidine 5'-phosphate <=> UMP + CO2 (R00965, EC 4.1.1.23). Catalysed by orotidine-5'-phosphate decarboxylase: K756_03635.

Further reactions
  3-Oxopropanoate => 3-Hydroxypropanoate. 3-Hydroxypropanoate + NADP+ <=> 3-Oxopropanoate + NADPH + H+ (R09289, EC 1.1.1.-). Catalysed by 3-hydroxy acid dehydrogenase / malonic semialdehyde reductase: K756_11235.
  Uracil => UMP. UMP + Diphosphate <=> Uracil + 5-Phospho-alpha-D-ribose 1-diphosphate (R00966, EC 2.4.2.9). Catalysed by uracil phosphoribosyltransferase: K756_02405.
  UMP => Uridine. UMP + H2O <=> Uridine + Orthophosphate (R00963, EC 3.1.3.5, 3.1.3.-). Catalysed by 5'/3'-nucleotidase: surE (K756_11700); pyrimidine 5'-nucleotidase: K756_08125.
  Uridine => UMP. ATP + Uridine <=> ADP + UMP (R00964, EC 2.7.1.48). Catalysed by uridine kinase: K756_03220.
  Uracil <=> Pseudouridine 5'-phosphate. Uracil + D-Ribose 5-phosphate <=> Pseudouridine 5'-phosphate + H2O (R01055, EC 4.2.1.70). Catalysed by pseudouridylate synthase: K756_00580.
  Uridine => UMP. UTP + Uridine <=> UDP + UMP (R00967). Catalysed by uridine kinase: K756_03220.
  Uridine => UMP. GTP + Uridine <=> GDP + UMP (R00968, EC 2.7.1.48). Catalysed by uridine kinase: K756_03220.
  Uridine => UMP. ITP + Uridine <=> IDP + UMP (R00970). Catalysed by uridine kinase: K756_03220.
  Uridine => Uracil. Uridine + H2O <=> Uracil + D-Ribose (R01080, EC 3.2.2.3). Catalysed by inosine/uridine nucleosidase: K756_00565.
  Uridine <=> Uracil. Uridine + Orthophosphate <=> Uracil + alpha-D-Ribose 1-phosphate (R01876, EC 2.4.2.3). Catalysed by uridine phosphorylase: K756_10150.
  Uridine => UMP. dGTP + Uridine <=> dGDP + UMP (R01880). Catalysed by uridine kinase: K756_03220.
  Uridine => UMP. dTTP + Uridine <=> dTDP + UMP (R02097). Catalysed by uridine kinase: K756_03220.
  Uridine => UMP. dCTP + Uridine <=> dCDP + UMP (R02327). Catalysed by uridine kinase: K756_03220.
  Uridine => UMP. dUTP + Uridine <=> dUDP + UMP (R02332). Catalysed by uridine kinase: K756_03220.
  dUMP => dUDP. ATP + dUMP <=> ADP + dUDP (R02098, EC 2.7.4.9). Catalysed by dTMP kinase: K756_11680.
  dUMP => Deoxyuridine. dUMP + H2O <=> Deoxyuridine + Orthophosphate (R02102, EC 3.1.3.5, 3.1.3.-). Catalysed by 5'/3'-nucleotidase: surE; pyrimidine 5'-nucleotidase: K756_08125.
  Deoxyuridine => dUMP. ATP + Deoxyuridine <=> ADP + dUMP (R02099, EC 2.7.1.21). Catalysed by thymidine kinase: K756_06175.
  Deoxyuridine <=> Uracil. Deoxyuridine + Orthophosphate <=> Uracil + 2-Deoxy-D-ribose 1-phosphate (R02484, EC 2.4.2.3). Catalysed by uridine phosphorylase: K756_10150.
  dTMP => Thymidine. dTMP + H2O <=> Thymidine + Orthophosphate (R01569, EC 3.1.3.5, 3.1.3.-). Catalysed by 5'/3'-nucleotidase: surE; pyrimidine 5'-nucleotidase: K756_08125.
  Thymidine => dTMP. ATP + Thymidine <=> ADP + dTMP (R01567, EC 2.7.1.21). Catalysed by thymidine kinase: K756_06175.
  dTTP => dTMP. dTTP + H2O <=> dTMP + Diphosphate (R11323, EC 3.6.1.9). Catalysed by nucleoside triphosphate diphosphatase: K756_04820.
  UTP => UMP. UTP + H2O <=> UMP + Diphosphate (R00662, EC 3.6.1.9). Catalysed by nucleoside triphosphate diphosphatase: K756_04820.
  UTP => dUTP. UTP + Formate <=> dUTP + CO2 + H2O (R11635, EC 1.1.98.6). Catalysed by ribonucleoside-triphosphate reductase (formate): K756_00800.
  CTP => CMP. CTP + H2O <=> CMP + Diphosphate (R00515, EC 3.6.1.9). Catalysed by nucleoside triphosphate diphosphatase: K756_04820.
  Cytidine => CMP. ATP + Cytidine <=> ADP + CMP (R00513, EC 2.7.1.48). Catalysed by uridine kinase: K756_03220.
  CMP => Cytidine. CMP + H2O <=> Cytidine + Orthophosphate (R00511, EC 3.1.3.5, 3.1.3.-). Catalysed by 5'/3'-nucleotidase: surE; pyrimidine 5'-nucleotidase: K756_08125.
  Cytidine => CMP. UTP + Cytidine <=> UDP + CMP (R00516). Catalysed by uridine kinase: K756_03220.
  CMP <=> CDP. ATP + CMP <=> ADP + CDP (R00512, EC 2.7.4.25). Catalysed by CMP/dCMP kinase: cmk (K756_03610).
  dCMP => Deoxycytidine. dCMP + H2O <=> Deoxycytidine + Orthophosphate (R01664, EC 3.1.3.5, 3.1.3.-). Catalysed by 5'/3'-nucleotidase: surE; pyrimidine 5'-nucleotidase: K756_08125.
  dCMP <=> dCDP. ATP + dCMP <=> ADP + dCDP (R01665, EC 2.7.4.25). Catalysed by CMP/dCMP kinase: cmk.
  2'-Deoxy-5-hydroxymethylcytidine-5'-diphosphate => 2'-Deoxy-5-hydroxymethylcytidine-5'-triphosphate. 2'-Deoxy-5-hydroxymethylcytidine-5'-diphosphate + ATP <=> 2'-Deoxy-5-hydroxymethylcytidine-5'-triphosphate + ADP (R00139, EC 2.7.4.6). Catalysed by nucleoside-diphosphate kinase: ndk.
  Deoxycytidine => Deoxyuridine. Deoxycytidine + H2O <=> Deoxyuridine + Ammonia (R02485, EC 3.5.4.5). Catalysed by cytidine deaminase: K756_10700.
  dCTP => dUTP. dCTP + H2O <=> dUTP + Ammonia (R02325, EC 3.5.4.13). Catalysed by dCTP deaminase: dcd (K756_03215).
  Cytidine => CMP. GTP + Cytidine <=> GDP + CMP (R00517, EC 2.7.1.48). Catalysed by uridine kinase: K756_03220.
  Cytidine => CMP. dATP + Cytidine <=> dADP + CMP (R01548). Catalysed by uridine kinase: K756_03220.
  Cytidine => Uridine. Cytidine + H2O <=> Uridine + Ammonia (R01878, EC 3.5.4.5). Catalysed by cytidine deaminase: K756_10700.
  Cytidine => CMP. dGTP + Cytidine <=> dGDP + CMP (R02091). Catalysed by uridine kinase: K756_03220.
  Cytidine => CMP. dCTP + Cytidine <=> dCDP + CMP (R02371). Catalysed by uridine kinase: K756_03220.
  Cytidine => CMP. dUTP + Cytidine <=> dUDP + CMP (R02372). Catalysed by uridine kinase: K756_03220.
  CTP => dCTP. CTP + Formate <=> dCTP + CO2 + H2O (R11636, EC 1.1.98.6). Catalysed by ribonucleoside-triphosphate reductase (formate): K756_00800.
  3'-UMP => Uridine. 3'-UMP + H2O <=> Uridine + Orthophosphate (R01877, EC 3.1.3.6). Catalysed by 5'/3'-nucleotidase: surE.
  3'-CMP => Cytidine. 3'-CMP + H2O <=> Cytidine + Orthophosphate (R02370, EC 3.1.3.6). Catalysed by 5'/3'-nucleotidase: surE.

This pathway is Pyrimidine metabolism - Glaesserella parasuis ZJ0906.
KEGG pathway hpaz00240
Class: Metabolism > Nucleotide metabolism

Modules complete in this genome
  Pyrimidine ribonucleotide biosynthesis, UMP => UDP/UTP,CDP/CTP (M00052)
  Deoxyribonucleotide biosynthesis, ADP/GDP/CDP/UDP => dATP/dGTP/dCTP/dUTP (M00053)
  Pyrimidine deoxyribonucleotide biosynthesis, UDP => dTTP (M00938)
